One subsystem of Mus musculus (SchroederLabWSU/ecMMU1868-TPS), a genome-scale metabolic model of Mus musculus: 135 reactions and 4 genes.

1. Tanslocation of 1-alpha,25-Dihydroxyvitamin D3 to nucleus
   Calcitriol [cytoplasm] -> Calcitriol [nucleus]
   MetaNetX MNXR94713

2. Transport of GABA
   4-Aminobutanoate [cytoplasm] -> 4-Aminobutanoate [nucleus]
   Rhea 35035, 35036; MetaNetX MNXR94993

3. N-acetylneuraminate nuclear import
   N-Acetylneuraminate [cytoplasm] -> N-Acetylneuraminate [nucleus]
   Rhea 28991, 28992; MetaNetX MNXR95292

4. AMP transport via diffusion  cytosol to nucleus
   AMP [nucleus] -> AMP [cytoplasm]
   MetaNetX MNXR95830

5. AMP transport via diffusion  cytosol to nucleus (reversible)
   AMP [cytoplasm] -> AMP [nucleus]
   MetaNetX MNXR95830

6. ATP diffusion in nucleus
   ATP [cytoplasm] -> ATP [nucleus]
   MetaNetX MNXR96140

7. ATP diffusion in nucleus (reversible)
   ATP [nucleus] -> ATP [cytoplasm]
   MetaNetX MNXR96140

8. CMP-Sia nuclear export
   Cytidine-5'-Monophosphate-N-Acetyl-Beta-Neuraminate [nucleus] -> Cytidine-5'-Monophosphate-N-Acetyl-Beta-Neuraminate [cytoplasm]
   MetaNetX MNXR96802

9. Coenzyme A transport  nuclear
   CoA [cytoplasm] -> CoA [nucleus]
   MetaNetX MNXR96815

10. Coenzyme A transport  nuclear (reversible)
   CoA [nucleus] -> CoA [cytoplasm]
   MetaNetX MNXR96815

11. Hydrogen peroxide nuclear transport
   Hydrogen Peroxide [cytoplasm] -> Hydrogen Peroxide [nucleus]
   MetaNetX MNXR98640

12. Hydrogen peroxide nuclear transport (reversible)
   Hydrogen Peroxide [nucleus] -> Hydrogen Peroxide [cytoplasm]
   MetaNetX MNXR98640

13. H2O transport  nuclear
   H2O [nucleus] -> H2O [cytoplasm]
   Rhea 29667, 29668; MetaNetX MNXR98641

14. H2O transport  nuclear (reversible)
   H2O [cytoplasm] -> H2O [nucleus]
   Rhea 29667, 29668; MetaNetX MNXR98641

15. HMR 1095
   H+ [cytoplasm] -> H+ [nucleus]

16. HMR 1095 (reversible)
   H+ [nucleus] -> H+ [cytoplasm]

17. Prostaglandin-Endoperoxide Synthase
   H+ + NADPH + Oxygen + 0.00363418 prot_Q05769 + Timnodonic Acid C20:5, N-3 -> 18R-Hydroxy-5Z,8Z,11Z,14Z,16E-Eicosapentaenoic Acid + H2O + NADP+  (cytoplasm)
   Genes: Ptgs2

18. Prostaglandin-Endoperoxide Synthase
   H+ + NADPH + Oxygen + 0.0036357 prot_P22437 + Timnodonic Acid C20:5, N-3 -> 18R-Hydroxy-5Z,8Z,11Z,14Z,16E-Eicosapentaenoic Acid + H2O + NADP+  (cytoplasm)
   Genes: Ptgs1

19. HMR 9674
   Diglyceride [nucleus] -> Diglyceride [cytoplasm]

20. NAD transport  nuclear through pores
   NAD+ [nucleus] -> NAD+ [cytoplasm]
   MetaNetX MNXR101900

21. NAD transport  nuclear through pores (reversible)
   NAD+ [cytoplasm] -> NAD+ [nucleus]
   MetaNetX MNXR101900

22. Ammonia nuclear transport
   Ammonium [cytoplasm] -> Ammonium [nucleus]
   Rhea 28747, 28748; MetaNetX MNXR101950

23. Ammonia nuclear transport (reversible)
   Ammonium [nucleus] -> Ammonium [cytoplasm]
   Rhea 28747, 28748; MetaNetX MNXR101950

24. O2 transport (diffusion), nucleus
   Oxygen [cytoplasm] -> Oxygen [nucleus]
   MetaNetX MNXR102090

25. O2 transport (diffusion), nucleus (reversible)
   Oxygen [nucleus] -> Oxygen [cytoplasm]
   MetaNetX MNXR102090

26. Phosphate transport, nuclear
   Orthophosphate [nucleus] -> Orthophosphate [cytoplasm]
   Rhea 32823, 32824; MetaNetX MNXR102871

27. Phosphate transport, nuclear (reversible)
   Orthophosphate [cytoplasm] -> Orthophosphate [nucleus]
   Rhea 32823, 32824; MetaNetX MNXR102871

28. UDPgalactose Transport (Nuclear)
   Uridine-5'-Diphosphate-D-Galactose [cytoplasm] -> Uridine-5'-Diphosphate-D-Galactose [nucleus]

29. Transport reaction
   Diphosphate [cytoplasm] -> Diphosphate [nucleus]
   MetaNetX MNXR103112

30. Transport reaction (reversible)
   Diphosphate [nucleus] -> Diphosphate [cytoplasm]
   MetaNetX MNXR103112

31. 35cGMP nuclear transport
   3,5-Cyclic Guanosine Monophosphate [cytoplasm] -> 3,5-Cyclic Guanosine Monophosphate [nucleus]
   MetaNetX MNXR94849

32. 35cGMP nuclear transport (reversible)
   3,5-Cyclic Guanosine Monophosphate [nucleus] -> 3,5-Cyclic Guanosine Monophosphate [cytoplasm]
   MetaNetX MNXR94849

33. Acetyl CoA transport  nuclear
   Acetyl Coenzyme A [cytoplasm] -> Acetyl Coenzyme A [nucleus]
   MetaNetX MNXR95223

34. Acetyl CoA transport  nuclear (reversible)
   Acetyl Coenzyme A [nucleus] -> Acetyl Coenzyme A [cytoplasm]
   MetaNetX MNXR95223

35. Acetylcholin transport, nuclear trhough pores
   Acetylcholine [nucleus] -> Acetylcholine [cytoplasm]
   MetaNetX MNXR95267

36. Acetylcholin transport, nuclear trhough pores (reversible)
   Acetylcholine [cytoplasm] -> Acetylcholine [nucleus]
   MetaNetX MNXR95267

37. Biocytin transport, nuclear
   Biocytin [cytoplasm] -> Biocytin [nucleus]
   MetaNetX MNXR96263

38. Biocytin transport, nuclear (reversible)
   Biocytin [nucleus] -> Biocytin [cytoplasm]
   MetaNetX MNXR96263

39. Biotin transport, nuclear
   Biotin [cytoplasm] -> Biotin [nucleus]
   Rhea 28458, 28459; MetaNetX MNXR96333

40. Biotin transport, nuclear (reversible)
   Biotin [nucleus] -> Biotin [cytoplasm]
   Rhea 28458, 28459; MetaNetX MNXR96333

41. Ceramide Transport Protei
   N-Acylsphingosine [cytoplasm] -> N-Acylsphingosine [nucleus]

42. Ceramide Transport Protei (reversible)
   N-Acylsphingosine [nucleus] -> N-Acylsphingosine [cytoplasm]

43. Choline Phosphate Intracellular Transport
   Choline Phosphate [cytoplasm] -> Choline Phosphate [nucleus]

44. Choline Phosphate Intracellular Transport (reversible)
   Choline Phosphate [nucleus] -> Choline Phosphate [cytoplasm]

45. Choline transport, nuclear through pores
   Choline [cytoplasm] -> Choline [nucleus]
   Rhea 32751, 32752; MetaNetX MNXR96693

46. Choline transport, nuclear through pores (reversible)
   Choline [nucleus] -> Choline [cytoplasm]
   Rhea 32751, 32752; MetaNetX MNXR96693

47. CTP diffusion in nucleus
   Cytidine-5'-Triphosphate [cytoplasm] -> Cytidine-5'-Triphosphate [nucleus]
   MetaNetX MNXR96946

48. CTP diffusion in nucleus (reversible)
   Cytidine-5'-Triphosphate [nucleus] -> Cytidine-5'-Triphosphate [cytoplasm]
   MetaNetX MNXR96946

49. Cytidine  transport in nucleus
   Cytidine [cytoplasm] -> Cytidine [nucleus]
   MetaNetX MNXR97043

50. Cytidine  transport in nucleus (reversible)
   Cytidine [nucleus] -> Cytidine [cytoplasm]
   MetaNetX MNXR97043

51. DATP diffusion in nucleus
   Deoxyadenosine Triphosphate [cytoplasm] -> Deoxyadenosine Triphosphate [nucleus]
   MetaNetX MNXR97176

52. DATP diffusion in nucleus (reversible)
   Deoxyadenosine Triphosphate [nucleus] -> Deoxyadenosine Triphosphate [cytoplasm]
   MetaNetX MNXR97176

53. DCTP diffusion in nucleus
   Deoxycytidine-5'-Triphosphate [cytoplasm] -> Deoxycytidine-5'-Triphosphate [nucleus]
   MetaNetX MNXR97205

54. DCTP diffusion in nucleus (reversible)
   Deoxycytidine-5'-Triphosphate [nucleus] -> Deoxycytidine-5'-Triphosphate [cytoplasm]
   MetaNetX MNXR97205

55. DGTP diffusion in nucleus
   Deoxyguanosine-5'-Triphosphate [cytoplasm] -> Deoxyguanosine-5'-Triphosphate [nucleus]
   MetaNetX MNXR97328

56. DGTP diffusion in nucleus (reversible)
   Deoxyguanosine-5'-Triphosphate [nucleus] -> Deoxyguanosine-5'-Triphosphate [cytoplasm]
   MetaNetX MNXR97328

57. DIDP nuclear transport
   Deoxyinosine-5'-Diphosphate [cytoplasm] -> Deoxyinosine-5'-Diphosphate [nucleus]
   MetaNetX MNXR97458

58. DIDP nuclear transport (reversible)
   Deoxyinosine-5'-Diphosphate [nucleus] -> Deoxyinosine-5'-Diphosphate [cytoplasm]
   MetaNetX MNXR97458

59. DITP nuclear transport
   Deoxyinosine-5'-Triphosphate [cytoplasm] -> Deoxyinosine-5'-Triphosphate [nucleus]
   MetaNetX MNXR97482

60. DITP nuclear transport (reversible)
   Deoxyinosine-5'-Triphosphate [nucleus] -> Deoxyinosine-5'-Triphosphate [cytoplasm]
   MetaNetX MNXR97482

61. DNAD transport, nuclear trhough pore
   Deamino-Nad+ [cytoplasm] -> Deamino-Nad+ [nucleus]
   MetaNetX MNXR97625

62. DNAD transport, nuclear trhough pore (reversible)
   Deamino-Nad+ [nucleus] -> Deamino-Nad+ [cytoplasm]
   MetaNetX MNXR97625

63. DTDP nuclear transport
   Deoxythymidine-5'-Diphosphate [cytoplasm] -> Deoxythymidine-5'-Diphosphate [nucleus]
   MetaNetX MNXR97803

64. DTDP nuclear transport (reversible)
   Deoxythymidine-5'-Diphosphate [nucleus] -> Deoxythymidine-5'-Diphosphate [cytoplasm]
   MetaNetX MNXR97803

65. DTTP diffusion in nucleus
   Deoxythymidine-5'-Triphosphate [cytoplasm] -> Deoxythymidine-5'-Triphosphate [nucleus]
   MetaNetX MNXR97810

66. DTTP diffusion in nucleus (reversible)
   Deoxythymidine-5'-Triphosphate [nucleus] -> Deoxythymidine-5'-Triphosphate [cytoplasm]
   MetaNetX MNXR97810

67. DUDP nuclear transport
   Deoxyuridine-5'-Diphosphate [cytoplasm] -> Deoxyuridine-5'-Diphosphate [nucleus]
   MetaNetX MNXR97812

68. DUDP nuclear transport (reversible)
   Deoxyuridine-5'-Diphosphate [nucleus] -> Deoxyuridine-5'-Diphosphate [cytoplasm]
   MetaNetX MNXR97812

69. DUMP nuclear transport
   Deoxyuridine-5'-Monophosphate [cytoplasm] -> Deoxyuridine-5'-Monophosphate [nucleus]
   MetaNetX MNXR97813

70. DUMP nuclear transport (reversible)
   Deoxyuridine-5'-Monophosphate [nucleus] -> Deoxyuridine-5'-Monophosphate [cytoplasm]
   MetaNetX MNXR97813

71. Deoxyuridine  transport in nucleus
   Deoxyuridine [cytoplasm] -> Deoxyuridine [nucleus]
   MetaNetX MNXR97819

72. Deoxyuridine  transport in nucleus (reversible)
   Deoxyuridine [nucleus] -> Deoxyuridine [cytoplasm]
   MetaNetX MNXR97819

73. Galactocerebroside Intracellular Transport
   D-Galactosyl-N-Acylsphingosine [cytoplasm] -> D-Galactosyl-N-Acylsphingosine [nucleus]

74. Galactocerebroside Intracellular Transport (reversible)
   D-Galactosyl-N-Acylsphingosine [nucleus] -> D-Galactosyl-N-Acylsphingosine [cytoplasm]

75. Transport of Gd1A
   N-Acetylneuraminosyl-D-Galactosyl-N-Acetyl-D-Galactosaminyl-(N-Acetylneuraminosyl)-D-Galactosyl-D-Glucosylceramide Dianion [cytoplasm] -> N-Acetylneuraminosyl-D-Galactosyl-N-Acetyl-D-Galactosaminyl-(N-Acetylneuraminosyl)-D-Galactosyl-D-Glucosylceramide Dianion [nucleus]

76. Transport of Gd1A
   N-Acetylneuraminosyl-D-Galactosyl-N-Acetyl-D-Galactosaminyl-(N-Acetylneuraminosyl)-D-Galactosyl-D-Glucosylceramide Dianion [cytoplasm] + 0.912804 prot_standard [cytoplasm] -> Gda1 Hs [nucleus]

77. Transport of Gd1A (reversible)
   Gda1 Hs [nucleus] + 0.912804 prot_standard [cytoplasm] -> N-Acetylneuraminosyl-D-Galactosyl-N-Acetyl-D-Galactosaminyl-(N-Acetylneuraminosyl)-D-Galactosyl-D-Glucosylceramide Dianion [cytoplasm]

78. GMP nuclear transport
   Guanosine-5'-Monophosphate [cytoplasm] -> Guanosine-5'-Monophosphate [nucleus]
   MetaNetX MNXR100386

79. GMP nuclear transport (reversible)
   Guanosine-5'-Monophosphate [nucleus] -> Guanosine-5'-Monophosphate [cytoplasm]
   MetaNetX MNXR100386

80. HMR 0984
   Arachidonate [cytoplasm] -> Arachidonate [nucleus]

81. HMR 0984 (reversible)
   Arachidonate [nucleus] -> Arachidonate [cytoplasm]

82. HMR 6617
   Reduced Thioredoxin [cytoplasm] -> Reduced Thioredoxin [nucleus]

83. HMR 6617 (reversible)
   Reduced Thioredoxin [nucleus] -> Reduced Thioredoxin [cytoplasm]

84. HMR 6619
   Oxidized Thioredoxin [cytoplasm] -> Oxidized Thioredoxin [nucleus]

85. HMR 6619 (reversible)
   Oxidized Thioredoxin [nucleus] -> Oxidized Thioredoxin [cytoplasm]

86. HMR 8476
   Deoxycytidine [cytoplasm] + 4.68406 prot_A8VP81 [cytoplasm] -> Deoxycytidine [nucleus]
   Genes: Slc29a1

87. HMR 8476 (reversible)
   Deoxycytidine [nucleus] + 4.68406 prot_A8VP81 [cytoplasm] -> Deoxycytidine [cytoplasm]
   Genes: Slc29a1

88. HMR 8476
   Deoxycytidine [cytoplasm] + 1.14901 prot_A0A494BAC3 [cytoplasm] -> Deoxycytidine [nucleus]
   Genes: Slc29a2

89. HMR 8476 (reversible)
   Deoxycytidine [nucleus] + 1.14901 prot_A0A494BAC3 [cytoplasm] -> Deoxycytidine [cytoplasm]
   Genes: Slc29a2

90. 4-hydroxyretinoic acid transport, Nuclear
   4 Hydroxy Retinoic Acid [cytoplasm] -> 4 Hydroxy Retinoic Acid [nucleus]
   MetaNetX MNXR100704

91. 4-hydroxyretinoic acid transport, Nuclear (reversible)
   4 Hydroxy Retinoic Acid [nucleus] -> 4 Hydroxy Retinoic Acid [cytoplasm]
   MetaNetX MNXR100704

92. IDP nuclear transport
   Inosine-5'-Diphosphate [cytoplasm] -> Inosine-5'-Diphosphate [nucleus]
   MetaNetX MNXR100809

93. IDP nuclear transport (reversible)
   Inosine-5'-Diphosphate [nucleus] -> Inosine-5'-Diphosphate [cytoplasm]
   MetaNetX MNXR100809

94. ITP nuclear transport
   Iinosine-5'-Triphosphate [cytoplasm] -> Iinosine-5'-Triphosphate [nucleus]
   MetaNetX MNXR100893

95. ITP nuclear transport (reversible)
   Iinosine-5'-Triphosphate [nucleus] -> Iinosine-5'-Triphosphate [cytoplasm]
   MetaNetX MNXR100893

96. L-lysine transport, nuclear
   L-Lysine [cytoplasm] -> L-Lysine [nucleus]
   MetaNetX MNXR101269

97. L-lysine transport, nuclear (reversible)
   L-Lysine [nucleus] -> L-Lysine [cytoplasm]
   MetaNetX MNXR101269

98. Inositol 1,4-bisphosphate nuclear transport (diffusion)
   (1R,2R,3R,4R,5R,6S)-2,3,5,6-Tetrahydroxy-4-(Phosphonatooxy)Cyclohexyl Phosphate [cytoplasm] -> (1R,2R,3R,4R,5R,6S)-2,3,5,6-Tetrahydroxy-4-(Phosphonatooxy)Cyclohexyl Phosphate [nucleus]
   MetaNetX MNXR101569

99. Inositol 1,4-bisphosphate nuclear transport (diffusion) (reversible)
   (1R,2R,3R,4R,5R,6S)-2,3,5,6-Tetrahydroxy-4-(Phosphonatooxy)Cyclohexyl Phosphate [nucleus] -> (1R,2R,3R,4R,5R,6S)-2,3,5,6-Tetrahydroxy-4-(Phosphonatooxy)Cyclohexyl Phosphate [cytoplasm]
   MetaNetX MNXR101569

100. Inositol 1-phosphate nuclear transport (diffusion)
   1D-Myo-Inositol 1-Phosphate [cytoplasm] -> 1D-Myo-Inositol 1-Phosphate [nucleus]
   MetaNetX MNXR101573

101. Inositol 1-phosphate nuclear transport (diffusion) (reversible)
   1D-Myo-Inositol 1-Phosphate [nucleus] -> 1D-Myo-Inositol 1-Phosphate [cytoplasm]
   MetaNetX MNXR101573

102. Inositol hexakisphosphate nuclear transport  diffusion
   Myo-Inositol Hexakisphosphate [cytoplasm] -> Myo-Inositol Hexakisphosphate [nucleus]
   MetaNetX MNXR101585

103. Inositol hexakisphosphate nuclear transport  diffusion (reversible)
   Myo-Inositol Hexakisphosphate [nucleus] -> Myo-Inositol Hexakisphosphate [cytoplasm]
   MetaNetX MNXR101585

104. NICRNT transport, nuclear trhough pore
   Nicotinate D-Ribonucleotide [cytoplasm] -> Nicotinate D-Ribonucleotide [nucleus]
   MetaNetX MNXR101961

105. NICRNT transport, nuclear trhough pore (reversible)
   Nicotinate D-Ribonucleotide [nucleus] -> Nicotinate D-Ribonucleotide [cytoplasm]
   MetaNetX MNXR101961

106. NMN transport, nuclear trhough pore
   Nicotinamide Ribotide [cytoplasm] -> Nicotinamide Ribotide [nucleus]
   Rhea 28482, 28483; MetaNetX MNXR101972

107. NMN transport, nuclear trhough pore (reversible)
   Nicotinamide Ribotide [nucleus] -> Nicotinamide Ribotide [cytoplasm]
   Rhea 28482, 28483; MetaNetX MNXR101972

108. Superoxide anion transport via diffusion (nucleus)
   Superoxide [cytoplasm] -> Superoxide [nucleus]
   MetaNetX MNXR102089

109. Superoxide anion transport via diffusion (nucleus) (reversible)
   Superoxide [nucleus] -> Superoxide [cytoplasm]
   MetaNetX MNXR102089

110. 4-oxo-retinoic acid transport, Nuclear
   4-Oxo-13-Cis-Retinoate [cytoplasm] -> 4-Oxo-13-Cis-Retinoate [nucleus]
   MetaNetX MNXR102214

111. 4-oxo-retinoic acid transport, Nuclear (reversible)
   4-Oxo-13-Cis-Retinoate [nucleus] -> 4-Oxo-13-Cis-Retinoate [cytoplasm]
   MetaNetX MNXR102214

112. 13-cis-4-oxo-retinoic acid transport, Nuclear
   13-Cis-Oxo-Retinoic Acid [cytoplasm] -> 13-Cis-Oxo-Retinoic Acid [nucleus]
   MetaNetX MNXR102215

113. 13-cis-4-oxo-retinoic acid transport, Nuclear (reversible)
   13-Cis-Oxo-Retinoic Acid [nucleus] -> 13-Cis-Oxo-Retinoic Acid [cytoplasm]
   MetaNetX MNXR102215

114. Phosphatidylinositol 4,5-bisphosphate nuclear transport (diffusion)
   Phosphatidylinositol 4,5-Bisphosphate [cytoplasm] -> Phosphatidylinositol 4,5-Bisphosphate [nucleus]
   MetaNetX MNXR102332

115. Phosphatidylinositol 4,5-bisphosphate nuclear transport (diffusion) (reversible)
   Phosphatidylinositol 4,5-Bisphosphate [nucleus] -> Phosphatidylinositol 4,5-Bisphosphate [cytoplasm]
   MetaNetX MNXR102332

116. Phosphatidylinositol 4-phosphate nuclear transport (diffusion)
   1-Phosphatidyl-1D-Myo-Inositol 4-Phosphate [cytoplasm] -> 1-Phosphatidyl-1D-Myo-Inositol 4-Phosphate [nucleus]
   MetaNetX MNXR102334

117. Phosphatidylinositol 4-phosphate nuclear transport (diffusion) (reversible)
   1-Phosphatidyl-1D-Myo-Inositol 4-Phosphate [nucleus] -> 1-Phosphatidyl-1D-Myo-Inositol 4-Phosphate [cytoplasm]
   MetaNetX MNXR102334

118. Phosphatidylinositol nuclear transport (diffusion)
   1-Phosphatidyl-1D-Myo-Inositol [cytoplasm] -> 1-Phosphatidyl-1D-Myo-Inositol [nucleus]
   MetaNetX MNXR102336

119. Phosphatidylinositol nuclear transport (diffusion) (reversible)
   1-Phosphatidyl-1D-Myo-Inositol [nucleus] -> 1-Phosphatidyl-1D-Myo-Inositol [cytoplasm]
   MetaNetX MNXR102336

120. Phosphatidate transport, nuclear
   Phosphatidate [cytoplasm] -> Phosphatidate [nucleus]
   MetaNetX MNXR102388

121. Phosphatidate transport, nuclear (reversible)
   Phosphatidate [nucleus] -> Phosphatidate [cytoplasm]
   MetaNetX MNXR102388

122. 5-diphosphatidylinositol pentakisphosphate nuclear transport (diffusion)
   5-Diphosphoinositol Pentakisphosphate [cytoplasm] -> 5-Diphosphoinositol Pentakisphosphate [nucleus]
   MetaNetX MNXR103117

123. 5-diphosphatidylinositol pentakisphosphate nuclear transport (diffusion) (reversible)
   5-Diphosphoinositol Pentakisphosphate [nucleus] -> 5-Diphosphoinositol Pentakisphosphate [cytoplasm]
   MetaNetX MNXR103117

124. Retinoate transport, nuclear
   All-Trans-Retinoate [cytoplasm] -> All-Trans-Retinoate [nucleus]
   MetaNetX MNXR103426

125. Retinoate transport, nuclear (reversible)
   All-Trans-Retinoate [nucleus] -> All-Trans-Retinoate [cytoplasm]
   MetaNetX MNXR103426

126. 13-cis-retinoic acid transport, nuclear
   13-Cis-Retinoate [cytoplasm] -> 13-Cis-Retinoate [nucleus]
   MetaNetX MNXR103427

127. 13-cis-retinoic acid transport, nuclear (reversible)
   13-Cis-Retinoate [nucleus] -> 13-Cis-Retinoate [cytoplasm]
   MetaNetX MNXR103427

128. Sphinganine Intracellular Transport
   Sphinganine [cytoplasm] -> Sphinganine [nucleus]

129. Sphinganine Intracellular Transport (reversible)
   Sphinganine [nucleus] -> Sphinganine [cytoplasm]

130. Sphingosine Intracellular Transport
   Sphingosine [cytoplasm] -> Sphingosine [nucleus]

131. Sphingosine Intracellular Transport (reversible)
   Sphingosine [nucleus] -> Sphingosine [cytoplasm]

132. UTP diffusion in nucleus
   Uridine-5'-TrIphosphate [cytoplasm] -> Uridine-5'-TrIphosphate [nucleus]
   MetaNetX MNXR105176

133. UTP diffusion in nucleus (reversible)
   Uridine-5'-TrIphosphate [nucleus] -> Uridine-5'-TrIphosphate [cytoplasm]
   MetaNetX MNXR105176

134. Uridine  transport in nucleus
   Uridine [cytoplasm] -> Uridine [nucleus]
   MetaNetX MNXR105165

135. Uridine  transport in nucleus (reversible)
   Uridine [nucleus] -> Uridine [cytoplasm]
   MetaNetX MNXR105165

Genes: Ptgs2, Ptgs1, Slc29a1, Slc29a2

Subsystem: Transport, nuclear